A KEGG organism pathway
Organism: Varunaivibrio sulfuroxidans (Prokaryotes > Bacteria > Alphaproteobacteria > Varunaivibrio) (part 1 of 2)
Derived from the reference map by orthology, which does not show that the pathway is active here.

Reaction sequence 1
(1) Nitrate <=> Nitrite. Nitrite + Acceptor + H2O <=> Nitrate + Reduced acceptor (R00798, EC 1.7.99.-). Catalysed by nitrate reductase / nitrite oxidoreductase, alpha subunit: P3M64_06485; nitrate reductase / nitrite oxidoreductase, beta subunit: narH (P3M64_06480); assimilatory nitrate reductase catalytic subunit: P3M64_00040; nitrate reductase gamma subunit: narI (P3M64_06470); nitrate reductase (cytochrome): napA (P3M64_00300); nitrate reductase (cytochrome), electron transfer subunit: P3M64_00315.
- Alternative to step 1: Nitrate => Nitrite. 2 Ferrocytochrome + Nitrate <=> 2 Ferricytochrome + Nitrite + H2O (R03071, EC 1.9.6.1). Catalysed by nitrate reductase (cytochrome): napA.
(2) Nitrite <=> Nitric oxide. Nitric oxide + H2O + Ferricytochrome c <=> Nitrite + Ferrocytochrome c + H+ (R00783, EC 1.7.2.1). Catalysed by nitrite reductase (NO-forming) / hydroxylamine reductase: P3M64_06665. Alternatively: Nitric oxide + H2O + Oxidized azurin <=> Nitrite + Reduced azurin + H+ (R00785, EC 1.7.2.1). Catalysed by nitrite reductase (NO-forming) / hydroxylamine reductase: P3M64_06665.
(3) Nitric oxide <=> Nitrous oxide. 2 Nitric oxide + 2 Ferrocytochrome c + 2 H+ <=> Nitrous oxide + 2 Ferricytochrome c + H2O (R00294, EC 1.7.2.5). Catalysed by nitric oxide reductase subunit C: P3M64_10075; nitric oxide reductase subunit B: P3M64_10070.
(4) Nitrous oxide <=> Nitrogen. Nitrogen + 2 Ferricytochrome c + H2O <=> Nitrous oxide + 2 Ferrocytochrome c + 2 H+ (R02804, EC 1.7.2.4). Catalysed by nitrous-oxide reductase: nosZ (P3M64_04090).

Reaction sequence 2
(1) Sulfate <=> Adenylyl sulfate. ATP + Sulfate <=> Diphosphate + Adenylyl sulfate (R00529, EC 2.7.7.4). Catalysed by sulfate adenylyltransferase: sat (P3M64_01110).
(2) Adenylyl sulfate <=> Sulfite. AMP + Sulfite + FAD <=> Adenylyl sulfate + FADH2 (R08553, EC 1.8.99.2). Catalysed by adenylylsulfate reductase, subunit A: aprA (P3M64_01130); adenylylsulfate reductase, subunit B: aprB (P3M64_01125).
(3) Sulfite <=> Protein-trisulfide. Protein-trisulfide + NAD+ + 3 H2O <=> Protein dithiol + Sulfite + NADH + H+ (R00861, EC 1.8.1.22). Catalysed by dissimilatory sulfite reductase alpha subunit: dsrA (P3M64_01055); dissimilatory sulfite reductase beta subunit: dsrB (P3M64_01050); dissimilatory sulfite reductase flavoprotein subunit: P3M64_01015.
(4) Protein-trisulfide <=> Hydrogen sulfide. Hydrogen sulfide + Protein dithiol + 2 p-Benzoquinone <=> Protein-trisulfide + 2 Hydroquinone (R13227, EC 1.8.5.10). Catalysed by [DsrC]-trisulfide reductase subunit M: P3M64_01025; [DsrC]-trisulfide reductase subunit K: P3M64_01020; [DsrC]-trisulfide reductase subunit O: P3M64_01005; [DsrC]-trisulfide reductase subunit P: nrfD (P3M64_01000).

Reaction sequence 3
(1) Ectoine <=> N(alpha)-Acetyl-L-2,4-diaminobutyrate. Ectoine + H2O <=> N(alpha)-Acetyl-L-2,4-diaminobutyrate (R09800, EC 3.5.4.44). Catalysed by ectoine hydrolase: doeA (P3M64_10360).
(2) N(alpha)-Acetyl-L-2,4-diaminobutyrate <=> L-2,4-Diaminobutanoate. N(alpha)-Acetyl-L-2,4-diaminobutyrate + H2O <=> L-2,4-Diaminobutanoate + Acetate (R09801, EC 3.5.1.125). Catalysed by N2-acetyl-L-2,4-diaminobutanoate deacetylase: doeB (P3M64_10365).
(3) L-2,4-Diaminobutanoate <=> L-Aspartate 4-semialdehyde. L-Glutamate + L-Aspartate 4-semialdehyde <=> 2-Oxoglutarate + L-2,4-Diaminobutanoate (R06977, EC 2.6.1.76). Catalysed by L-2,4-diaminobutyrate transaminase: P3M64_10380.
(4) L-Aspartate 4-semialdehyde <=> L-Aspartate. L-Aspartate 4-semialdehyde + NAD+ + H2O <=> L-Aspartate + NADH + H+ (R09805, EC 1.2.1.-). Catalysed by aspartate-semialdehyde dehydrogenase: P3M64_10375.

Reaction sequence 4
(1) Nitrate <=> Nitrite. Reaction R00798 (P3M64_06485, narH, P3M64_00040, narI, napA, P3M64_00315), as in step 1 of reaction sequence 1.
(2) Nitrite <=> Ammonia. Ammonia + 3 NAD+ + 2 H2O <=> Nitrite + 3 NADH + 3 H+ (R00787, EC 1.7.1.4). Catalysed by nitrite reductase [NAD(P)H] small subunit: nirD (P3M64_00035); nitrite reductase [NAD(P)H] large subunit: nirB (P3M64_00030). Alternatively: Ammonia + 3 NADP+ + 2 H2O <=> Nitrite + 3 NADPH + 3 H+ (R00789, EC 1.7.1.4). Catalysed by nitrite reductase [NAD(P)H] small subunit: nirD; nitrite reductase [NAD(P)H] large subunit: nirB.

Reaction sequence 5
(1) (S)-Malate <=> Pyruvate + CO2. (S)-Malate + NADP+ <=> Pyruvate + CO2 + NADPH + H+ (R00216, EC 1.1.1.40). Catalysed by malate dehydrogenase (oxaloacetate-decarboxylating)(NADP+): P3M64_05730, P3M64_08995.
(2) Pyruvate <=> Phosphoenolpyruvate. ATP + Pyruvate + Orthophosphate <=> AMP + Phosphoenolpyruvate + Diphosphate (R00206, EC 2.7.9.1). Catalysed by pyruvate, orthophosphate dikinase: ppdK (P3M64_13945).

Reaction sequence 6 (genes listed for only part of it)
(1) Acetyl-CoA <=> Acetoacetyl-CoA. 2 Acetyl-CoA <=> CoA + Acetoacetyl-CoA (R00238, EC 2.3.1.16, 2.3.1.9). Catalysed by acetyl-CoA C-acetyltransferase: P3M64_07020; acetyl-CoA acyltransferase: P3M64_04305.
(2) Acetoacetyl-CoA <=> (R)-3-Hydroxybutanoyl-CoA. (R)-3-Hydroxybutanoyl-CoA + NADP+ <=> Acetoacetyl-CoA + NADPH + H+ (R01977, EC 1.1.1.36). Catalysed by acetoacetyl-CoA reductase: phbB (P3M64_07025).
(3) (R)-3-Hydroxybutanoyl-CoA <=> Crotonoyl-CoA. (R)-3-Hydroxybutanoyl-CoA <=> Crotonoyl-CoA + H2O (R03027, EC 4.2.1.55). Catalysed by 3-hydroxybutyryl-CoA dehydratase: P3M64_05570, P3M64_10690.
(4) Crotonoyl-CoA <=> (2S)-Ethylmalonyl-CoA. (2S)-Ethylmalonyl-CoA + NADP+ <=> Crotonoyl-CoA + CO2 + NADPH + H+ (R09291, EC 1.3.1.85). Catalysed by crotonyl-CoA carboxylase/reductase: ccrA (P3M64_11860).
(5) (2S)-Ethylmalonyl-CoA <=> (2R)-Ethylmalonyl-CoA (R09979, EC 5.1.99.1). Catalysed by methylmalonyl-CoA/ethylmalonyl-CoA epimerase: mce (P3M64_03295).
(6) (2R)-Ethylmalonyl-CoA <=> (2S)-Methylsuccinyl-CoA (R09292, EC 5.4.99.63). Catalysed by ethylmalonyl-CoA mutase: P3M64_11865.
(7) (2S)-Methylsuccinyl-CoA <=> 2-Methylfumaryl-CoA. (2S)-Methylsuccinyl-CoA + Electron-transferring flavoprotein <=> 2-Methylfumaryl-CoA + Reduced electron-transferring flavoprotein (R09293, EC 1.3.8.12). Catalysed by (2S)-methylsuccinyl-CoA dehydrogenase: P3M64_11855.
(8) 2-Methylfumaryl-CoA <=> L-erythro-3-Methylmalyl-CoA. L-erythro-3-Methylmalyl-CoA <=> 2-Methylfumaryl-CoA + H2O (R05076, EC 4.2.1.148). Catalysed by 2-methylfumaryl-CoA hydratase: P3M64_11485.
(9) L-erythro-3-Methylmalyl-CoA <=> Propanoyl-CoA + Glyoxylate. Propanoyl-CoA + Glyoxylate <=> L-erythro-3-Methylmalyl-CoA (R00934, EC 4.1.3.24). Catalysed by malyl-CoA/(S)-citramalyl-CoA lyase: P3M64_12025.
(10) Glyoxylate <=> L-Malyl-CoA. L-Malyl-CoA <=> Acetyl-CoA + Glyoxylate (R00473, EC 4.1.3.24). Catalysed by malyl-CoA/(S)-citramalyl-CoA lyase: P3M64_12025.
(11) L-Malyl-CoA <=> (S)-Malate. Reaction R10612. No gene is listed for this step.
(12) From the product of step 9: Propanoyl-CoA <=> (S)-Methylmalonyl-CoA. ATP + Propanoyl-CoA + HCO3- <=> ADP + Orthophosphate + (S)-Methylmalonyl-CoA (R01859, EC 6.4.1.3). Catalysed by propionyl-CoA carboxylase alpha subunit: accC (P3M64_12900); propionyl-CoA carboxylase beta subunit: P3M64_12890.
(13) (S)-Methylmalonyl-CoA <=> (R)-Methylmalonyl-CoA. (R)-Methylmalonyl-CoA <=> (S)-Methylmalonyl-CoA (R02765, EC 5.1.99.1). Catalysed by methylmalonyl-CoA/ethylmalonyl-CoA epimerase: mce.
(14) (R)-Methylmalonyl-CoA <=> Succinyl-CoA (R00833, EC 5.4.99.2). Catalysed by methylmalonyl-CoA mutase: scpA (P3M64_07200).

Reaction sequence 7 (genes listed for only part of it)
(1) Acetyl-CoA <=> Malonyl-CoA. ATP + Acetyl-CoA + HCO3- <=> ADP + Orthophosphate + Malonyl-CoA (R00742, EC 6.4.1.2). Catalysed by acetyl-CoA carboxylase, biotin carboxylase subunit: accC (P3M64_01780); acetyl-CoA carboxylase carboxyl transferase subunit alpha: P3M64_12030; acetyl-CoA carboxylase carboxyl transferase subunit beta: accD (P3M64_07400); acetyl-CoA carboxylase biotin carboxyl carrier protein: accB (P3M64_01785).
(2) Malonyl-CoA <=> 3-Oxopropanoate. Reaction R00740. No gene is listed for this step.
(3) 3-Oxopropanoate <=> 3-Hydroxypropanoate. Reaction R09289. No gene is listed for this step.
(4) 3-Hydroxypropanoate <=> 3-Hydroxypropionyl-CoA. Reaction R09286. No gene is listed for this step.
(5) 3-Hydroxypropionyl-CoA <=> Propenoyl-CoA. Reaction R03045. No gene is listed for this step.
(6) Propenoyl-CoA <=> Propanoyl-CoA. Propanoyl-CoA + NADP+ <=> Propenoyl-CoA + NADPH + H+ (R00919, EC 1.3.1.-). Catalysed by acrylyl-CoA reductase (NADPH): P3M64_14020.
(7) Propanoyl-CoA <=> (S)-Methylmalonyl-CoA. Reaction R01859 (accC, P3M64_12890), as in step 12 of reaction sequence 6.
(8) (S)-Methylmalonyl-CoA <=> (R)-Methylmalonyl-CoA. Reaction R02765 (mce), as in step 13 of reaction sequence 6.
(9) (R)-Methylmalonyl-CoA <=> Succinyl-CoA. Reaction R00833 (scpA), as in step 14 of reaction sequence 6.
(10) Succinyl-CoA <=> Succinate. Reaction R00406. No gene is listed for this step.
(11) Succinate <=> Fumarate. Quinone + Succinate <=> Hydroquinone + Fumarate (R02164, EC 1.3.5.1). Catalysed by succinate dehydrogenase flavoprotein subunit: sdhA (P3M64_11500); succinate dehydrogenase iron-sulfur subunit: P3M64_11505; succinate dehydrogenase cytochrome b subunit: sdhC (P3M64_11490); succinate dehydrogenase membrane anchor subunit: sdhD (P3M64_11495).
(12) Fumarate <=> (S)-Malate. (S)-Malate <=> Fumarate + H2O (R01082, EC 4.2.1.2). Catalysed by fumarate hydratase, class I: P3M64_04425.
(13) (S)-Malate <=> L-Malyl-CoA. Reaction R00406. No gene is listed for this step.
(14) L-Malyl-CoA <=> Acetyl-CoA + Glyoxylate. Reaction R00473 (P3M64_12025), as in step 10 of reaction sequence 6.
(15) From the product of step 6: Propanoyl-CoA <=> L-erythro-3-Methylmalyl-CoA. Reaction R00934 (P3M64_12025), as in step 9 of reaction sequence 6.
(16) L-erythro-3-Methylmalyl-CoA <=> 2-Methylfumaryl-CoA. Reaction R05076 (P3M64_11485), as in step 8 of reaction sequence 6.
(17) 2-Methylfumaryl-CoA <=> 3-Methylfumaryl-CoA. Reaction R09283. No gene is listed for this step.
(18) 3-Methylfumaryl-CoA <=> (3S)-Citramalyl-CoA. 3-Methylfumaryl-CoA + H2O <=> (3S)-Citramalyl-CoA (R09282, EC 4.2.1.153). Catalysed by 3-methylfumaryl-CoA hydratase: P3M64_13860.
(19) (3S)-Citramalyl-CoA <=> Acetyl-CoA + Pyruvate (R00237, EC 4.1.3.25). Catalysed by malyl-CoA/(S)-citramalyl-CoA lyase: P3M64_12025.

Reaction sequence 8 (genes listed for only part of it)
(1) CO2 + D-Ribulose 1,5-bisphosphate <=> 3-Phospho-D-glycerate. D-Ribulose 1,5-bisphosphate + CO2 + H2O <=> 2 3-Phospho-D-glycerate (R00024, EC 4.1.1.39). Catalysed by ribulose-bisphosphate carboxylase large chain: P3M64_02615.
(2) 3-Phospho-D-glycerate <=> 3-Phospho-D-glyceroyl phosphate. ATP + 3-Phospho-D-glycerate <=> ADP + 3-Phospho-D-glyceroyl phosphate (R01512, EC 2.7.2.3). Catalysed by phosphoglycerate kinase: P3M64_11350.
(3) 3-Phospho-D-glyceroyl phosphate <=> D-Glyceraldehyde 3-phosphate. D-Glyceraldehyde 3-phosphate + Orthophosphate + NAD+ <=> 3-Phospho-D-glyceroyl phosphate + NADH + H+ (R01061, EC 1.2.1.12). Catalysed by glyceraldehyde 3-phosphate dehydrogenase (phosphorylating): gap (P3M64_05410).
(4) D-Glyceraldehyde 3-phosphate <=> Glycerone phosphate (R01015, EC 5.3.1.1). Catalysed by triosephosphate isomerase (TIM): tpiA (P3M64_03045).
(5) D-Glyceraldehyde 3-phosphate + Glycerone phosphate <=> D-Fructose 1,6-bisphosphate. D-Fructose 1,6-bisphosphate <=> Glycerone phosphate + D-Glyceraldehyde 3-phosphate (R01068, EC 4.1.2.13). Catalysed by fructose-bisphosphate aldolase, class II: fba (P3M64_02630).
(6) D-Fructose 1,6-bisphosphate <=> D-Fructose 6-phosphate. D-Fructose 1,6-bisphosphate + H2O <=> D-Fructose 6-phosphate + Orthophosphate (R00762, EC 3.1.3.11). Catalysed by fructose-1,6-bisphosphatase II: glpX (P3M64_02265), P3M64_02645.
(7) D-Fructose 6-phosphate + D-Glyceraldehyde 3-phosphate <=> D-Erythrose 4-phosphate + D-Xylulose 5-phosphate (R01067, EC 2.2.1.1). Catalysed by transketolase: tkt (P3M64_02635).
(8) D-Erythrose 4-phosphate + Glycerone phosphate <=> Sedoheptulose 1,7-bisphosphate. Sedoheptulose 1,7-bisphosphate <=> Glycerone phosphate + D-Erythrose 4-phosphate (R01829, EC 4.1.2.13). Catalysed by fructose-bisphosphate aldolase, class II: fba.
(9) From the product of step 7: D-Erythrose 4-phosphate + D-Fructose 6-phosphate <=> Sedoheptulose 7-phosphate + D-Glyceraldehyde 3-phosphate. Reaction R08575. No gene is listed for this step.
(10) From the product of step 8: Sedoheptulose 1,7-bisphosphate <=> Sedoheptulose 7-phosphate. Reaction R01845. No gene is listed for this step.
(11) Sedoheptulose 7-phosphate + D-Glyceraldehyde 3-phosphate <=> D-Ribose 5-phosphate + D-Xylulose 5-phosphate (R01641, EC 2.2.1.1). Catalysed by transketolase: tkt.
(12) D-Ribose 5-phosphate <=> D-Ribulose 5-phosphate (R01056, EC 5.3.1.6). Catalysed by ribose 5-phosphate isomerase B: rpiB (P3M64_02715).
(13) From the product of step 11: D-Xylulose 5-phosphate <=> D-Ribulose 5-phosphate. D-Ribulose 5-phosphate <=> D-Xylulose 5-phosphate (R01529, EC 5.1.3.1). Catalysed by ribulose-phosphate 3-epimerase: rpe (P3M64_02600).
(14) D-Ribulose 5-phosphate <=> D-Ribulose 1,5-bisphosphate. ATP + D-Ribulose 5-phosphate <=> ADP + D-Ribulose 1,5-bisphosphate (R01523, EC 2.7.1.19). Catalysed by phosphoribulokinase: P3M64_01800, P3M64_02640.

Reaction sequence 9 (genes listed for only part of it)
(1) Acetyl-CoA <=> Pyruvate. Reaction R01196 or R10866. No gene is listed for this step.
(2) Pyruvate <=> Phosphoenolpyruvate. Reaction R00206 (ppdK), as in step 2 of reaction sequence 5.
(3) Phosphoenolpyruvate <=> Oxaloacetate. Reaction R00345. No gene is listed for this step.
(4) Oxaloacetate <=> (S)-Malate. (S)-Malate + NAD+ <=> Oxaloacetate + NADH + H+ (R00342, EC 1.1.1.37). Catalysed by malate dehydrogenase: mdh (P3M64_11515).
(5) (S)-Malate <=> Fumarate. Reaction R01082 (P3M64_04425), as in step 12 of reaction sequence 7.
(6) Fumarate <=> Succinate. Reaction R02164 (sdhA, P3M64_11505, sdhC, sdhD), as in step 11 of reaction sequence 7.
(7) Succinate <=> Succinyl-CoA. ATP + Succinate + CoA <=> ADP + Orthophosphate + Succinyl-CoA (R00405, EC 6.2.1.5). Catalysed by succinyl-CoA synthetase alpha subunit: sucD (P3M64_11525); succinyl-CoA synthetase beta subunit: sucC (P3M64_11520).
(8) Succinyl-CoA <=> 2-Oxoglutarate. Reaction R01197. No gene is listed for this step.
(9) 2-Oxoglutarate <=> Isocitrate. Isocitrate + NADP+ <=> 2-Oxoglutarate + CO2 + NADPH + H+ (R00267, EC 1.1.1.42). Catalysed by isocitrate dehydrogenase: P3M64_06370.
(10) Isocitrate <=> cis-Aconitate. Isocitrate <=> cis-Aconitate + H2O (R01900, EC 4.2.1.3). Catalysed by aconitate hydratase: acnA (P3M64_11275).
(11) cis-Aconitate <=> Citrate. Citrate <=> cis-Aconitate + H2O (R01325, EC 4.2.1.3). Catalysed by aconitate hydratase: acnA.
(12) Citrate <=> (3S)-Citryl-CoA. Reaction R01322. No gene is listed for this step.
(13) (3S)-Citryl-CoA <=> Oxaloacetate + Acetyl-CoA. Reaction R00354. No gene is listed for this step.

Reaction sequence 10 (genes listed for only part of it)
(1) Glycine <=> L-Serine. 5,10-Methylenetetrahydrofolate + Glycine + H2O <=> Tetrahydrofolate + L-Serine (R00945, EC 2.1.2.1). Catalysed by glycine hydroxymethyltransferase: P3M64_02710.
(2) L-Serine <=> Hydroxypyruvate. L-Serine + Glyoxylate <=> Hydroxypyruvate + Glycine (R00588, EC 2.6.1.45). Catalysed by alanine-glyoxylate transaminase / serine-glyoxylate transaminase / serine-pyruvate transaminase: P3M64_02850.
(3) Hydroxypyruvate <=> D-Glycerate. D-Glycerate + NAD+ <=> Hydroxypyruvate + NADH + H+ (R01388, EC 1.1.1.26, 1.1.1.81). Catalysed by glyoxylate reductase: P3M64_08040; glyoxylate/hydroxypyruvate reductase: P3M64_08385.
(4) D-Glycerate <=> 2-Phospho-D-glycerate. D-Glycerate + ATP <=> 2-Phospho-D-glycerate + ADP (R08572, EC 2.7.1.165). Catalysed by glycerate 2-kinase: P3M64_05850.
(5) 2-Phospho-D-glycerate <=> Phosphoenolpyruvate. 2-Phospho-D-glycerate <=> Phosphoenolpyruvate + H2O (R00658, EC 4.2.1.11). Catalysed by enolase 1/2/3: eno (P3M64_03025), eno (P3M64_05715).
(6) Phosphoenolpyruvate <=> Oxaloacetate. Reaction R00345. No gene is listed for this step.
(7) Oxaloacetate <=> (S)-Malate. Reaction R00342 (mdh), as in step 4 of reaction sequence 9.
(8) (S)-Malate <=> L-Malyl-CoA. Reaction R01256. No gene is listed for this step.
(9) L-Malyl-CoA <=> Glyoxylate. Reaction R00473 (P3M64_12025), as in step 10 of reaction sequence 6.
(10) Glyoxylate <=> Glycine. Reaction R00588 (P3M64_02850), as in step 2 of reaction sequence 10.

Reaction sequence 11 (genes listed for only part of it)
(1) beta-D-Glucose 6-phosphate <=> D-Glucono-1,5-lactone 6-phosphate. Reaction R02736 or R10907. No gene is listed for this step.
(2) D-Glucono-1,5-lactone 6-phosphate <=> 6-Phospho-D-gluconate. Reaction R02035. No gene is listed for this step.
(3) 6-Phospho-D-gluconate <=> D-Ribulose 5-phosphate. Reaction R01528 or R10221. No gene is listed for this step.
(4) D-Ribulose 5-phosphate <=> D-Xylulose 5-phosphate. Reaction R01529 (rpe), as in step 13 of reaction sequence 8.
(5) From the product of step 3: D-Ribulose 5-phosphate <=> D-Ribose 5-phosphate. Reaction R01056 (rpiB), as in step 12 of reaction sequence 8.
(6) D-Ribose 5-phosphate + D-Xylulose 5-phosphate <=> Sedoheptulose 7-phosphate + D-Glyceraldehyde 3-phosphate. Reaction R01641 (tkt), as in step 11 of reaction sequence 8.
(7) Sedoheptulose 7-phosphate + D-Glyceraldehyde 3-phosphate <=> D-Erythrose 4-phosphate + D-Fructose 6-phosphate. Reaction R08575. No gene is listed for this step.
(8) D-Erythrose 4-phosphate + D-Xylulose 5-phosphate <=> D-Fructose 6-phosphate + D-Glyceraldehyde 3-phosphate. Reaction R01067 (tkt), as in step 7 of reaction sequence 8.
(9) D-Fructose 6-phosphate <=> alpha-D-Glucose 6-phosphate. alpha-D-Glucose 6-phosphate <=> D-Fructose 6-phosphate (R13199, EC 5.3.1.9). Catalysed by glucose-6-phosphate isomerase: P3M64_10730.
(10) alpha-D-Glucose 6-phosphate <=> beta-D-Glucose 6-phosphate (R02739, EC 5.3.1.9). Catalysed by glucose-6-phosphate isomerase: P3M64_10730.

Reaction sequence 12 (genes listed for only part of it)
(1) D-Gluconic acid <=> 2-Dehydro-3-deoxy-D-gluconate. Reaction R01538. No gene is listed for this step.
(2) 2-Dehydro-3-deoxy-D-gluconate <=> 2-Dehydro-3-deoxy-6-phospho-D-gluconate. ATP + 2-Dehydro-3-deoxy-D-gluconate <=> ADP + 2-Dehydro-3-deoxy-6-phospho-D-gluconate (R01541, EC 2.7.1.45). Catalysed by 2-dehydro-3-deoxygluconokinase: P3M64_04565.
(3) 2-Dehydro-3-deoxy-6-phospho-D-gluconate <=> D-Glyceraldehyde 3-phosphate + Pyruvate (R05605, EC 4.1.2.14). Catalysed by 2-dehydro-3-deoxyphosphogluconate aldolase / (4S)-4-hydroxy-2-oxoglutarate aldolase: eda (P3M64_04570).
(4) D-Glyceraldehyde 3-phosphate <=> 3-Phospho-D-glyceroyl phosphate. Reaction R01061 (gap), as in step 3 of reaction sequence 8.
(5) 3-Phospho-D-glyceroyl phosphate <=> 3-Phospho-D-glycerate. Reaction R01512 (P3M64_11350), as in step 2 of reaction sequence 8.

Further reactions
- (S)-3-Hydroxybutanoyl-CoA <=> Acetoacetyl-CoA. (S)-3-Hydroxybutanoyl-CoA + NAD+ <=> Acetoacetyl-CoA + NADH + H+ (R01975, EC 1.1.1.35). Catalysed by 3-hydroxyacyl-CoA dehydrogenase: P3M64_04300.
- Oxaloacetate + Acetyl-CoA <=> Citrate. Citrate + CoA <=> Acetyl-CoA + H2O + Oxaloacetate (R00351, EC 2.3.3.1). Catalysed by citrate synthase: gltA (P3M64_03120).
- Isocitrate <=> Oxalosuccinate. Isocitrate + NADP+ <=> Oxalosuccinate + NADPH + H+ (R01899, EC 1.1.1.42). Catalysed by isocitrate dehydrogenase: P3M64_06370.
- Oxalosuccinate <=> 2-Oxoglutarate. Oxalosuccinate <=> 2-Oxoglutarate + CO2 (R00268, EC 1.1.1.42). Catalysed by isocitrate dehydrogenase: P3M64_06370.
- 2-Oxoglutarate <=> L-Glutamate. L-Glutamate + NADP+ + H2O <=> 2-Oxoglutarate + Ammonia + NADPH + H+ (R00248, EC 1.4.1.13). Catalysed by glutamate synthase (NADPH) large chain: gltB (P3M64_07525); glutamate synthase (NADPH) small chain: P3M64_07520, P3M64_10190.
- 5-Oxopentanoate <=> Glutarate. 5-Oxopentanoate + NAD+ + H2O <=> Glutarate + NADH + H+ (R02401, EC 1.2.1.20). Catalysed by succinate-semialdehyde dehydrogenase / glutarate-semialdehyde dehydrogenase: P3M64_05590, gabD (P3M64_10520).
- Glutarate <=> Glutaryl-CoA. Glutarate + Succinyl-CoA <=> Glutaryl-CoA + Succinate (R13035, EC 2.8.3.-). Catalysed by glutaryl-CoA transferase: P3M64_08820.
- Glutaryl-CoA <=> Crotonoyl-CoA. Glutaryl-CoA + Electron-transferring flavoprotein <=> Crotonoyl-CoA + Reduced electron-transferring flavoprotein + CO2 (R02488, EC 1.3.8.6). Catalysed by glutaryl-CoA dehydrogenase: P3M64_03805.
- (3S)-3-Hydroxyadipyl-CoA <=> 3-Oxoadipyl-CoA. (3S)-3-Hydroxyadipyl-CoA + NAD+ <=> 3-Oxoadipyl-CoA + NADH + H+ (R06941, EC 1.1.1.157). Catalysed by 3-hydroxybutyryl-CoA dehydrogenase: P3M64_11825.
- 3-Oxoadipyl-CoA <=> Succinyl-CoA. Succinyl-CoA + Acetyl-CoA <=> CoA + 3-Oxoadipyl-CoA (R00829, EC 2.3.1.16). Catalysed by acetyl-CoA acyltransferase: P3M64_04305.
- Coenzyme M 7-mercaptoheptanoylthreonine-phosphate heterodisulfide <=> Coenzyme B + Coenzyme M. Coenzyme B + Coenzyme M + 2 Oxidized ferredoxin <=> Coenzyme M 7-mercaptoheptanoylthreonine-phosphate heterodisulfide + 2 Reduced ferredoxin + 2 H+ (R11931, EC 1.8.7.3). Catalysed by heterodisulfide reductase subunit B2: P3M64_01085; heterodisulfide reductase subunit C2: P3M64_01090.
- Coenzyme M 7-mercaptoheptanoylthreonine-phosphate heterodisulfide <=> Coenzyme B + Coenzyme M. Coenzyme B + Coenzyme M + 2 Coenzyme F420 + 2 Reduced ferredoxin + 2 H+ <=> Coenzyme M 7-mercaptoheptanoylthreonine-phosphate heterodisulfide + 2 Reduced coenzyme F420 + 2 Oxidized ferredoxin (R11928, EC 1.8.98.4). Catalysed by heterodisulfide reductase subunit B2: P3M64_01085; heterodisulfide reductase subunit C2: P3M64_01090.
- Coenzyme M 7-mercaptoheptanoylthreonine-phosphate heterodisulfide <=> Coenzyme B + Coenzyme M. Coenzyme B + Coenzyme M + 2 Reduced ferredoxin + 2 H+ <=> Coenzyme M 7-mercaptoheptanoylthreonine-phosphate heterodisulfide + 2 Oxidized ferredoxin + 2 Hydrogen (R11943, EC 1.8.98.5). Catalysed by heterodisulfide reductase subunit B2: P3M64_01085; heterodisulfide reductase subunit C2: P3M64_01090.
- Coenzyme M 7-mercaptoheptanoylthreonine-phosphate heterodisulfide <=> Coenzyme B + Coenzyme M. Coenzyme B + Coenzyme M + 2 Reduced ferredoxin + 2 CO2 + 2 H+ <=> Coenzyme M 7-mercaptoheptanoylthreonine-phosphate heterodisulfide + 2 Oxidized ferredoxin + 2 Formate (R11944, EC 1.8.98.6). Catalysed by heterodisulfide reductase subunit B2: P3M64_01085; heterodisulfide reductase subunit C2: P3M64_01090.
- Acetate <=> Acetyl-CoA. ATP + Acetate + CoA <=> AMP + Diphosphate + Acetyl-CoA (R00235, EC 6.2.1.1). Catalysed by acetyl-CoA synthetase: acs (P3M64_09525).
- CO2 <=> CO. CO + H2O + 2 Oxidized ferredoxin <=> CO2 + 2 Reduced ferredoxin + 2 H+ (R07157, EC 1.2.7.4). Catalysed by anaerobic carbon-monoxide dehydrogenase iron sulfur subunit: P3M64_12115.
- Formate + Tetrahydrofolate <=> 10-Formyltetrahydrofolate. Tetrahydrofolate + Formate + ATP <=> ADP + Orthophosphate + 10-Formyltetrahydrofolate (R00943, EC 6.3.4.3). Catalysed by formate--tetrahydrofolate ligase: P3M64_00270.
- 10-Formyltetrahydrofolate <=> 5,10-Methenyltetrahydrofolate. 5,10-Methenyltetrahydrofolate + H2O <=> 10-Formyltetrahydrofolate + H+ (R01655, EC 3.5.4.9). Catalysed by methylenetetrahydrofolate dehydrogenase (NADP+) / methenyltetrahydrofolate cyclohydrolase: folD (P3M64_09810).
- 5,10-Methenyltetrahydrofolate <=> 5,10-Methylenetetrahydrofolate. 5,10-Methylenetetrahydrofolate + NADP+ <=> 5,10-Methenyltetrahydrofolate + NADPH (R01220, EC 1.5.1.5). Catalysed by methylenetetrahydrofolate dehydrogenase (NADP+) / methenyltetrahydrofolate cyclohydrolase: folD.
- 5,10-Methylenetetrahydrofolate <=> 5-Methyltetrahydrofolate. 5-Methyltetrahydrofolate + NAD+ <=> 5,10-Methylenetetrahydrofolate + NADH + H+ (R07168, EC 1.5.1.54). Catalysed by methylenetetrahydrofolate reductase (NADH): metF (P3M64_08915).
- (2R)-3-Sulfolactate <=> 3-Sulfopyruvate. (2R)-3-Sulfolactate + NAD+ <=> 3-Sulfopyruvate + NADH + H+ (R07136, EC 1.1.1.37). Catalysed by malate dehydrogenase: mdh.
- D-Glyceraldehyde <=> D-Glycerate. D-Glyceraldehyde + H2O + Oxidized ferredoxin <=> D-Glycerate + H+ + Reduced ferredoxin (R08571, EC 1.2.7.5). Catalysed by aldehyde:ferredoxin oxidoreductase: P3M64_12120.
- L-Aspartate <=> 4-Phospho-L-aspartate. ATP + L-Aspartate <=> ADP + 4-Phospho-L-aspartate (R00480, EC 2.7.2.4). Catalysed by aspartate kinase: P3M64_08120.
- 4-Phospho-L-aspartate <=> L-Aspartate 4-semialdehyde. L-Aspartate 4-semialdehyde + Orthophosphate + NADP+ <=> 4-Phospho-L-aspartate + NADPH + H+ (R02291, EC 1.2.1.11). Catalysed by aspartate-semialdehyde dehydrogenase: P3M64_11465.
- 3-Oxopropanoate <=> Acetyl-CoA. 3-Oxopropanoate + CoA + NAD+ <=> Acetyl-CoA + CO2 + NADH + H+ (R00705, EC 1.2.1.18, 1.2.1.27). Catalysed by malonate-semialdehyde dehydrogenase (acetylating) / methylmalonate-semialdehyde dehydrogenase: P3M64_00275.
- 3-Oxopropanoate <=> Acetyl-CoA. 3-Oxopropanoate + CoA + NADP+ <=> Acetyl-CoA + CO2 + NADPH + H+ (R00706, EC 1.2.1.18). Catalysed by malonate-semialdehyde dehydrogenase (acetylating) / methylmalonate-semialdehyde dehydrogenase: P3M64_00275.
- D-Fructose 6-phosphate <=> D-Fructose 1,6-bisphosphate. ATP + D-Fructose 6-phosphate <=> ADP + D-Fructose 1,6-bisphosphate (R00756, EC 2.7.1.11). Catalysed by ATP-dependent phosphofructokinase / diphosphate-dependent phosphofructokinase: P3M64_02250.

The pathway described above: Microbial metabolism in diverse environments - Varunaivibrio sulfuroxidans
KEGG pathway vsu01120
Class: Pathway map
